One subsystem of AGORA2 Staphylococcus epidermidis NIH05003, a genome-scale metabolic model of Staphylococcus epidermidis NIH05003, version 2.01: 6 reactions and 11 genes.

reaction | equation | compartment | EC | gene rule | PMID
2-Hydroxy-3-oxoadipate glyoxylate-lyase (carboxylating) | 2-Hydroxy-3-oxoadipate + CO2 <-> 2-Oxoglutarate + glyoxylate + H+ | cytosol | - | HMPREF1388_RS09120 | -
glu-L[c]:ferredoxin oxidoreductase (transaminating) | Oxidized ferredoxin + 2 L-glutamate <-> 2-Oxoglutarate + Reduced ferredoxin + L-glutamine | cytosol | 1.4.7.1 | 1155133.3.1732_5.peg | -
Glyoxylate Oxidase | glyoxylate + H2O + NAD+ -> 2 H+ + NADH + oxalate(2-) | cytosol | - | EQW00_RS04095 or HMPREF1388_RS01165 or aldA or EQW00_RS02325 or EQW00_RS04705 or HMPREF1388_RS00595 | -
Glycolate dehydrogenase (NAD) | glyoxylate + H+ + NADH -> glycolate + NAD+ | cytosol | 1.1.1.26 | ((HMPREF1388_RS09645 or HMPREF1388_RS02040) and (HMPREF1388_RS09645 or HMPREF1388_RS02040)) or (HMPREF1388_RS09645 or HMPREF1388_RS02040) | -
Glycolate Dehydrogenase (NADP) | glyoxylate + H+ + NADPH -> glycolate + NADP+ | cytosol | 1.1.1.79 | (HMPREF1388_RS02040 or HMPREF1388_RS09645) and (HMPREF1388_RS02040 or HMPREF1388_RS09645) | -
Phosphoglycolate Phosphatase | 2-phosphonatoglycolate(3-) + H2O -> glycolate + phosphate | cytosol | 3.1.3.18 | HMPREF1388_RS02120 | -

Subsystem: Glyoxylate and dicarboxylate metabolism